Glycine, serine, alanine, and threonine metabolism in an organism or community that the file does not name
Subsystem of C3M06 (sirno/niche_expansion_data), a genome-scale metabolic model of an organism or community that the file does not name. It holds 3 reactions and 3 genes.
The model file names no subsystems; reactions are grouped by the subsystem or pathway that their identifiers have in BiGG, VMH, KEGG or MetaCyc, so a group may be only a fragment of its pathway.

1. HSDx, EC 1.1.1.3
   L-Homoserine + NAD+ <=> L-Aspartate 4-semialdehyde + H+ + NADH  (cytosol)
   Genes: SEED_fig_6666666_289278_peg_1156

2. L-allo-Threonine Aldolase, EC 4.1.2.5
   L-Allo-threonine => Acetaldehyde + Glycine  (cytosol)
   Genes: SEED_fig_6666666_289278_peg_1013 or SEED_fig_6666666_289278_peg_4159

3. Threonine aldolase, EC 4.1.2.5
   L-Threonine => Acetaldehyde + Glycine  (cytosol)
   Genes: SEED_fig_6666666_289278_peg_1013 or SEED_fig_6666666_289278_peg_4159

Genes: SEED_fig_6666666_289278_peg_1156, SEED_fig_6666666_289278_peg_1013, SEED_fig_6666666_289278_peg_4159